One subsystem of GCA_000828055.2 (dienerlab/2026_strain_course), a genome-scale metabolic model of an organism or community that the file does not name: 7 reactions and 6 genes.

1. fumarate reductase, EC 1.3.5.1
   Fumarate + Menaquinol 8 => Succinate + Menaquinone 8  (cytosol)
   Genes: (CP010523_2_1216 or CP010523_2_3639 or CP010523_2_4688 or CP010523_2_4689) and CP010523_2_4690 and CP010523_2_4691

2. fumarate reductase complex (i.e. FRD, involved in anaerobic respiration, repressed in aerobic respiration), EC 1.3.5.1
   Succinate + Ubiquinone-8 => Fumarate + Ubiquinol-8  (cytosol)
   Genes: (CP010523_2_1216 or CP010523_2_3639 or CP010523_2_4688 or CP010523_2_4689) and CP010523_2_4690 and CP010523_2_4691

3. fumarate reductase, EC 1.3.5.1
   Fumarate + 2-Demethylmenaquinol 8 => Succinate + 2-Demethylmenaquinone 8  (cytosol)
   Genes: (CP010523_2_1216 or CP010523_2_3639 or CP010523_2_4688 or CP010523_2_4689) and CP010523_2_4690 and CP010523_2_4691

4. Succinic dehydrogenase, EC 1.3.5.1
   Succinate + Ubiquinone-6 => Fumarate + Ubiquinol-6  (cytosol)
   Genes: (CP010523_2_1216 or CP010523_2_3639 or CP010523_2_4688 or CP010523_2_4689) and CP010523_2_4690 and CP010523_2_4691

5. fumarate reductase, EC 1.3.5.1
   Fumarate + Menaquinol6 => Succinate + Menaquinone6  (cytosol)
   Genes: (CP010523_2_1216 or CP010523_2_3639 or CP010523_2_4688 or CP010523_2_4689) and CP010523_2_4690 and CP010523_2_4691

6. succinate dehydrogenase (menaquinol 7:0 proton), EC 1.3.5.1
   Fumarate [cytosol] + mql7 [extracellular space] <=> Succinate [cytosol] + Menaquinone 7 [extracellular space]
   Genes: (CP010523_2_1216 or CP010523_2_3639 or CP010523_2_4688 or CP010523_2_4689) and CP010523_2_4690 and CP010523_2_4691

7. succinate dehydrogenase (methylmenaquinol 7: 0proton), EC 1.3.5.1
   Fumarate [cytosol] + methymenaquinol 7 [extracellular space] => Succinate [cytosol] + methylmenaquinone 7 [extracellular space]
   Genes: (CP010523_2_1216 or CP010523_2_3639 or CP010523_2_4688 or CP010523_2_4689) and CP010523_2_4690 and CP010523_2_4691

Genes: CP010523_2_1216, CP010523_2_3639, CP010523_2_4688, CP010523_2_4689, CP010523_2_4690, CP010523_2_4691

Subsystem: hydrogen to fumarate electron transfer